S88_minglc_871_04-11-2021 (andreas-wagner-uzh/community-assembly-2022): Purine metabolism
Organism: an organism or community that the file does not name
13 reactions.
The model file names no subsystems; reactions are grouped by the subsystem or pathway that their identifiers have in BiGG, VMH, KEGG or MetaCyc, so a group may be only a fragment of its pathway.

1. Adenosine aminohydrolase (R01560)
   H2O + adn <=> NH3 + ins  (cytosol)

2. Adenosine:orthophosphate ribosyltransferase (R01561)
   Phosphate + adn <=> Adenine + Ribose 1-phosphate  (cytosol)

3. allantoate amidinohydrolase (decarboxylating) (R02423)
   H2O + alltt => CO2 + NH3 + Ureidoglycine  (cytosol)

4. 5-Formiminotetrahydrofolate:glycine N-formiminotransferase (R02729)
   Tetrahydrofolate + Formiminoglycine => Glycine + 5-Formiminotetrahydrofolate  (cytosol)

5. AMP aminohydrolase (R00181)
   H2O + AMP => NH3 + imp  (cytosol)

6. Guanosine 3',5'-cyclic phosphate 5'-nucleotidohydrolase (R01234)
   H2O + 35cgmp => GMP  (cytosol)

7. P1,P4-Bis(5'-nucleosyl)-tetraphosphate nucleotidohydrolase (R01232)
   GTP + GMP => H2O + gp4g  (cytosol)

8. Allantoate amidinohydrolase (R02422)
   H2O + alltt <=> urea + urdglyc  (cytosol)

9. 1-(5-Phospho-D-ribosyl)-5-amino-4-imidazolecarboxylate carboxy-lyase (R04209)
   5aizc <=> CO2 + air  (cytosol)

10. 4-aminoimidazole aminohydrolase (R04731)
   H2O + Aminoimidazole => NH3 + Imidazolone  (cytosol)

11. GDP phosphohydrolase (R00328)
   H2O + gdp => Phosphate + GMP  (cytosol)

12. APS:ATP adenylyltransferase (R01618)
   ATP + APS => Sulfate + AppppA  (cytosol)

13. P1,P4-Bis(5'-adenosyl) tetraphosphate nucleotidohydrolase (R00184)
   H2O + AppppA => ATP + AMP  (cytosol)